NAD Metabolism in an organism or community that the file does not name
Subsystem of bin_43_metaspades (gzampieri/coco_paper), a genome-scale metabolic model of an organism or community that the file does not name. It holds 5 reactions and 3 genes.
The model file names no subsystems; reactions are grouped by the subsystem or pathway that their identifiers have in BiGG, VMH, KEGG or MetaCyc, so a group may be only a fragment of its pathway.

1. Nicotinate-mononucleotide adenylyltransferase, EC 6.3.5.1
   ATP + Deamino-NAD+ + L-Glutamine + H2O → AMP + L-Glutamate + H+ + NAD+ + Diphosphate  (cytosol)
   Genes: bin_43_metaspades__2_616 or bin_43_metaspades__2_628

2. Nicotinamide ribonucleotide phosphohydrolase, EC 3.1.3.5
   H2O + NMN → Phosphate + N Ribosylnicotinamide C11H15N2O5  (cytosol)
   Genes: bin_43_metaspades__2_755

3. Purine nucleoside phosphorylase, EC 2.4.2.1
   Phosphate + N Ribosylnicotinamide C11H15N2O5 ⇌ H+ + Nicotinamide + Alpha-D-Ribose 1-phosphate  (cytosol)

4. Nicotinate D-ribonucleotide synthase (ATP), EC 2.7.1.173
   ATP + Nicotinate D-ribonucleoside → ADP + H+ + Nicotinate D-ribonucleotide  (cytosol)
   Genes: bin_43_metaspades__2_755

5. 5'-nucleotidase, EC 3.1.3.5
   H2O + Nicotinate D-ribonucleotide → Phosphate + Nicotinate D-ribonucleoside  (cytosol)
   Genes: bin_43_metaspades__2_755

Genes: bin_43_metaspades__2_616, bin_43_metaspades__2_628, bin_43_metaspades__2_755